# Carbon metabolism - Rosistilla carotiformis
KEGG pathway rcf01200
Organism: Rosistilla carotiformis (Prokaryotes > Bacteria > Planctomycetota > Rosistilla)
The steps and any description are KEGG's general ones. This genome's genes are matched to them by orthology.
Only part of this genome's gene assignments is listed here.
Class: Pathway map

Carbon metabolism is the most basic aspect of life. This map presents an overall view of central carbon metabolism, where the number of carbons is shown for each compound denoted by a circle, excluding a cofactor (CoA, CoM, THF, or THMPT) that is replaced by an asterisk. The map contains carbon utilization pathways of glycolysis (map00010), pentose phosphate pathway (map00030), and citrate cycle (map00020), and six known carbon fixation pathways (map00710 and map00720) as well as some pathways of methane metabolism (map00680). The six carbon fixation pathways are: (1) reductive pentose phosphate cycle (Calvin cycle) in plants and cyanobacteria that perform oxygenic photosynthesis, (2) reductive citrate cycle in photosynthetic green sulfur bacteria and some chemolithoautotrophs, (3) 3-hydroxypropionate bi-cycle in photosynthetic green nonsulfur bacteria, two variants of 4-hydroxybutyrate pathways in Crenarchaeota called (4) hydroxypropionate-hydroxybutyrate cycle and (5) dicarboxylate-hydroxybutyrate cycle, and (6) reductive acetyl-CoA pathway in methanogenic bacteria.

[Pentose phosphate pathway (Pentose phosphate cycle) (module M00004, complete in this genome)]
1) beta-D-Glucose 6-phosphate => D-Glucono-1,5-lactone 6-phosphate. beta-D-Glucose 6-phosphate + NADP+ <=> D-Glucono-1,5-lactone 6-phosphate + NADPH + H+ (R02736, EC 1.1.1.363, 1.1.1.49). Catalysed by glucose-6-phosphate 1-dehydrogenase: zwf (Poly24_16800). Alternatively: beta-D-Glucose 6-phosphate + NAD+ <=> D-Glucono-1,5-lactone 6-phosphate + NADH + H+ (R10907, EC 1.1.1.363). Catalysed by glucose-6-phosphate 1-dehydrogenase: zwf.
2) D-Glucono-1,5-lactone 6-phosphate => 6-Phospho-D-gluconate. D-Glucono-1,5-lactone 6-phosphate + H2O <=> 6-Phospho-D-gluconate (R02035, EC 3.1.1.31). Catalysed by 6-phosphogluconolactonase: pgl_2 (Poly24_22370); 6-phosphogluconolactonase: pgl_1 (Poly24_21010), pgl_3 (Poly24_27080), pgl_4 (Poly24_29370).
3) 6-Phospho-D-gluconate => D-Ribulose 5-phosphate. 6-Phospho-D-gluconate + NADP+ <=> D-Ribulose 5-phosphate + CO2 + NADPH + H+ (R01528, EC 1.1.1.44). Catalysed by 6-phosphogluconate dehydrogenase: gndA (Poly24_21080). Alternatively: 6-Phospho-D-gluconate + NAD+ <=> D-Ribulose 5-phosphate + CO2 + NADH + H+ (R10221, EC 1.1.1.343). Catalysed by 6-phosphogluconate dehydrogenase: gndA.
4) D-Ribulose 5-phosphate <=> D-Xylulose 5-phosphate (R01529, EC 5.1.3.1). Catalysed by ribulose-phosphate 3-epimerase: rpe_2 (Poly24_46280).
5) From the product of step 3: D-Ribulose 5-phosphate <=> D-Ribose 5-phosphate. D-Ribose 5-phosphate <=> D-Ribulose 5-phosphate (R01056, EC 5.3.1.6). Catalysed by ribose 5-phosphate isomerase B: rpiB (Poly24_16040), ywlF (Poly24_47830).
6) D-Ribose 5-phosphate + D-Xylulose 5-phosphate <=> Sedoheptulose 7-phosphate + D-Glyceraldehyde 3-phosphate. Sedoheptulose 7-phosphate + D-Glyceraldehyde 3-phosphate <=> D-Ribose 5-phosphate + D-Xylulose 5-phosphate (R01641, EC 2.2.1.1). Catalysed by transketolase: tktB (Poly24_11840), tkt (Poly24_33010).
7) Sedoheptulose 7-phosphate + D-Glyceraldehyde 3-phosphate <=> D-Erythrose 4-phosphate + D-Fructose 6-phosphate (R08575, EC 2.2.1.2). Catalysed by transaldolase: tal_1 (Poly24_11860), tal_2 (Poly24_47090).
8) D-Erythrose 4-phosphate + D-Xylulose 5-phosphate <=> D-Fructose 6-phosphate + D-Glyceraldehyde 3-phosphate. D-Fructose 6-phosphate + D-Glyceraldehyde 3-phosphate <=> D-Erythrose 4-phosphate + D-Xylulose 5-phosphate (R01067, EC 2.2.1.1). Catalysed by transketolase: tktB, tkt.
9) D-Fructose 6-phosphate <=> alpha-D-Glucose 6-phosphate. alpha-D-Glucose 6-phosphate <=> D-Fructose 6-phosphate (R13199, EC 5.3.1.9). Catalysed by glucose-6-phosphate isomerase: pgi_1 (Poly24_26790), pgi_2 (Poly24_51790).
10) alpha-D-Glucose 6-phosphate <=> beta-D-Glucose 6-phosphate (R02739, EC 5.3.1.9). Catalysed by glucose-6-phosphate isomerase: pgi_1, pgi_2.

[Glycolysis (Embden-Meyerhof pathway), glucose => pyruvate (module M00001, complete in this genome)]
1) alpha-D-Glucose => alpha-D-Glucose 6-phosphate. ATP + alpha-D-Glucose <=> ADP + alpha-D-Glucose 6-phosphate (R01786, EC 2.7.1.2). Catalysed by glucokinase: glcK_1 (Poly24_02580), glcK_2 (Poly24_35760).
2) alpha-D-Glucose 6-phosphate <=> D-Fructose 6-phosphate. Reaction R13199 (pgi_1, pgi_2), as in step 9 of module M00004.
3) D-Fructose 6-phosphate => D-Fructose 1,6-bisphosphate. ATP + D-Fructose 6-phosphate <=> ADP + D-Fructose 1,6-bisphosphate (R00756, EC 2.7.1.11). Catalysed by 6-phosphofructokinase 1: pfp (Poly24_20540); ATP-dependent phosphofructokinase / diphosphate-dependent phosphofructokinase: pfkA (Poly24_11170), pfkA1 (Poly24_25860).
4) D-Fructose 1,6-bisphosphate <=> Glycerone phosphate + D-Glyceraldehyde 3-phosphate (R01068, EC 4.1.2.13). Catalysed by fructose-bisphosphate aldolase, class II: fbaA (Poly24_20430).
5) Glycerone phosphate <=> D-Glyceraldehyde 3-phosphate. D-Glyceraldehyde 3-phosphate <=> Glycerone phosphate (R01015, EC 5.3.1.1). Catalysed by triosephosphate isomerase (TIM): Poly24_21710.
6) D-Glyceraldehyde 3-phosphate <=> 3-Phospho-D-glyceroyl phosphate. D-Glyceraldehyde 3-phosphate + Orthophosphate + NAD+ <=> 3-Phospho-D-glyceroyl phosphate + NADH + H+ (R01061, EC 1.2.1.12). Catalysed by glyceraldehyde 3-phosphate dehydrogenase (phosphorylating): gapA (Poly24_38140).
7) 3-Phospho-D-glyceroyl phosphate <=> 3-Phospho-D-glycerate. ATP + 3-Phospho-D-glycerate <=> ADP + 3-Phospho-D-glyceroyl phosphate (R01512, EC 2.7.2.3). Catalysed by phosphoglycerate kinase: pgk (Poly24_22280).
8) 3-Phospho-D-glycerate <=> 2-Phospho-D-glycerate. 2-Phospho-D-glycerate <=> 3-Phospho-D-glycerate (R01518, EC 5.4.2.11, 5.4.2.12). Catalysed by 2,3-bisphosphoglycerate-dependent phosphoglycerate mutase: Poly24_18470; 2,3-bisphosphoglycerate-independent phosphoglycerate mutase: gpmI (Poly24_51780); 2,3-bisphosphoglycerate-independent phosphoglycerate mutase: Poly24_33330.
9) 2-Phospho-D-glycerate <=> Phosphoenolpyruvate. 2-Phospho-D-glycerate <=> Phosphoenolpyruvate + H2O (R00658, EC 4.2.1.11). Catalysed by enolase 1/2/3: eno (Poly24_02080).
10) Phosphoenolpyruvate => Pyruvate. ATP + Pyruvate <=> ADP + Phosphoenolpyruvate (R00200, EC 2.7.1.40). Catalysed by pyruvate kinase: pyk (Poly24_08360).

[Citrate cycle (TCA cycle, Krebs cycle) (module M00009, complete in this genome)]
1) Acetyl-CoA + Oxaloacetate <=> Citrate. Citrate + CoA <=> Acetyl-CoA + H2O + Oxaloacetate (R00351, EC 2.3.3.1, 2.3.3.5). Catalysed by citrate synthase: gltA2 (Poly24_35470); 2-methylcitrate synthase: prpC (Poly24_37130).
2) Citrate => Isocitrate. Citrate <=> cis-Aconitate + H2O (R01325, EC 4.2.1.3). Catalysed by aconitate hydratase: acn (Poly24_20280). Then: Isocitrate <=> cis-Aconitate + H2O (R01900, EC 4.2.1.3). Catalysed by aconitate hydratase: acn. Alternatively: Citrate <=> Isocitrate (R01324, EC 4.2.1.3). Catalysed by aconitate hydratase: acn.
3) Isocitrate => 2-Oxoglutarate. Isocitrate + NADP+ <=> Oxalosuccinate + NADPH + H+ (R01899, EC 1.1.1.42). Catalysed by isocitrate dehydrogenase: icd (Poly24_10210). Then: Oxalosuccinate <=> 2-Oxoglutarate + CO2 (R00268, EC 1.1.1.42). Catalysed by isocitrate dehydrogenase: icd. Alternatively: Isocitrate + NADP+ <=> 2-Oxoglutarate + CO2 + NADPH + H+ (R00267, EC 1.1.1.42). Catalysed by isocitrate dehydrogenase: icd.
4) 2-Oxoglutarate + Enzyme N6-(lipoyl)lysine => [Dihydrolipoyllysine-residue succinyltransferase] S-succinyldihydrolipoyllysine. 2-Oxoglutarate + Thiamin diphosphate <=> 3-Carboxy-1-hydroxypropyl-ThPP + CO2 (R00621, EC 1.2.4.2). Catalysed by 2-oxoglutarate dehydrogenase E1 component: kgd (Poly24_05710). Then: 3-Carboxy-1-hydroxypropyl-ThPP + Enzyme N6-(lipoyl)lysine <=> [Dihydrolipoyllysine-residue succinyltransferase] S-succinyldihydrolipoyllysine + Thiamin diphosphate (R03316, EC 1.2.4.2). Catalysed by 2-oxoglutarate dehydrogenase E1 component: kgd. Alternatively: 2-Oxoglutarate + Enzyme N6-(lipoyl)lysine <=> [Dihydrolipoyllysine-residue succinyltransferase] S-succinyldihydrolipoyllysine + CO2 (R01700, EC 1.2.4.2). Catalysed by 2-oxoglutarate dehydrogenase E1 component: kgd.
5) [Dihydrolipoyllysine-residue succinyltransferase] S-succinyldihydrolipoyllysine => Succinyl-CoA + Enzyme N6-(dihydrolipoyl)lysine. Succinyl-CoA + Enzyme N6-(dihydrolipoyl)lysine <=> CoA + [Dihydrolipoyllysine-residue succinyltransferase] S-succinyldihydrolipoyllysine (R02570, EC 2.3.1.61). Catalysed by 2-oxoglutarate dehydrogenase E2 component (dihydrolipoamide succinyltransferase): sucB (Poly24_28990).
6) Enzyme N6-(dihydrolipoyl)lysine => Enzyme N6-(lipoyl)lysine. Enzyme N6-(dihydrolipoyl)lysine + NAD+ <=> Enzyme N6-(lipoyl)lysine + NADH + H+ (R07618, EC 1.8.1.4). Catalysed by dihydrolipoyl dehydrogenase: lpdA (Poly24_02450), lpd (Poly24_10610).
* Alternative to steps 4-5: 2-Oxoglutarate <=> Succinyl-CoA. 2 Reduced ferredoxin + Succinyl-CoA + CO2 + 2 H+ <=> 2 Oxidized ferredoxin + 2-Oxoglutarate + CoA (R01197, EC 1.2.7.11, 1.2.7.3). Catalysed by 2-oxoglutarate/2-oxoacid ferredoxin oxidoreductase subunit alpha: korA (Poly24_35540); 2-oxoglutarate/2-oxoacid ferredoxin oxidoreductase subunit beta: korB (Poly24_35530).
7) Succinyl-CoA <=> Succinate. ATP + Succinate + CoA <=> ADP + Orthophosphate + Succinyl-CoA (R00405, EC 6.2.1.5). Catalysed by succinyl-CoA synthetase alpha subunit: sucD_1 (Poly24_21030); succinyl-CoA synthetase beta subunit: sucC (Poly24_21040).
8) Succinate <=> Fumarate. Quinone + Succinate <=> Hydroquinone + Fumarate (R02164, EC 1.3.5.1). Catalysed by succinate dehydrogenase flavoprotein subunit: frdA (Poly24_44610); succinate dehydrogenase iron-sulfur subunit: frdB (Poly24_44620); succinate dehydrogenase cytochrome b subunit: sdhC (Poly24_44600).
9) Fumarate <=> (S)-Malate. (S)-Malate <=> Fumarate + H2O (R01082, EC 4.2.1.2). Catalysed by fumarate hydratase, class II: fumC (Poly24_47530).
10) (S)-Malate <=> Oxaloacetate. (S)-Malate + NAD+ <=> Oxaloacetate + NADH + H+ (R00342, EC 1.1.1.37). Catalysed by malate dehydrogenase: mdh (Poly24_07280).

[Methylcitrate cycle (module M00982, complete in this genome)]
1) Oxaloacetate + Propanoyl-CoA <=> 2-Methylcitrate. 2-Methylcitrate + CoA <=> Propanoyl-CoA + Oxaloacetate + H2O (R00931, EC 2.3.3.5). Catalysed by 2-methylcitrate synthase: prpC.
2) 2-Methylcitrate => 2-Methyl-trans-aconitate. Reaction R11263.
3) 2-Methyl-trans-aconitate => (Z)-But-2-ene-1,2,3-tricarboxylate. Reaction R11264.
* Alternative to steps 2-3: 2-Methylcitrate => (Z)-But-2-ene-1,2,3-tricarboxylate. 2-Methylcitrate <=> (Z)-But-2-ene-1,2,3-tricarboxylate + H2O (R04424, EC 4.2.1.79). Catalysed by 2-methylcitrate dehydratase: prpD (Poly24_37090).
4) (Z)-But-2-ene-1,2,3-tricarboxylate <=> (2S,3R)-3-Hydroxybutane-1,2,3-tricarboxylate. (2S,3R)-3-Hydroxybutane-1,2,3-tricarboxylate <=> (Z)-But-2-ene-1,2,3-tricarboxylate + H2O (R04425, EC 4.2.1.99). Catalysed by aconitate hydratase A / 2-methylisocitrate dehydratase: acn.
5) (2S,3R)-3-Hydroxybutane-1,2,3-tricarboxylate <=> Succinate. (2S,3R)-3-Hydroxybutane-1,2,3-tricarboxylate <=> Pyruvate + Succinate (R00409, EC 4.1.3.30). Catalysed by methylisocitrate lyase: prpB (Poly24_37120).
6) Succinate <=> Fumarate. Reaction R02164 (frdA, frdB, sdhC), as in step 8 of module M00009.
7) Fumarate <=> (S)-Malate. Reaction R01082 (fumC), as in step 9 of module M00009.
8) (S)-Malate <=> Oxaloacetate. Reaction R00342 (mdh), as in step 10 of module M00009.

[Glycine cleavage system (module M00621, complete in this genome)]
1) Glycine + Lipoylprotein <=> [Protein]-S8-aminomethyldihydrolipoyllysine + CO2 (R03425, EC 1.4.4.2). Catalysed by glycine cleavage system P protein (glycine dehydrogenase): gcvP (Poly24_49420).
2) [Protein]-S8-aminomethyldihydrolipoyllysine + Tetrahydrofolate <=> Dihydrolipoylprotein + 5,10-Methylenetetrahydrofolate + Ammonia (R04125, EC 2.1.2.10). Catalysed by glycine cleavage system T protein (aminomethyltransferase): gcvT (Poly24_53710).
3) Dihydrolipoylprotein => Lipoylprotein. Dihydrolipoylprotein + NAD+ <=> Lipoylprotein + NADH + H+ (R03815, EC 1.8.1.4). Catalysed by dihydrolipoyl dehydrogenase: lpdA, lpd.
4) From the substrate of step 2: Glycine + Tetrahydrofolate => Ammonia + 5,10-Methylenetetrahydrofolate. Glycine + Tetrahydrofolate + NAD+ <=> 5,10-Methylenetetrahydrofolate + Ammonia + CO2 + NADH + H+ (R01221, EC 1.4.1.27). Catalysed by glycine cleavage system P protein (glycine dehydrogenase): gcvP; dihydrolipoyl dehydrogenase: lpdA, lpd; glycine cleavage system T protein (aminomethyltransferase): gcvT; glycine cleavage system H protein: gcvH_1 (Poly24_09340), gcvH_2 (Poly24_53720).

[Cysteine biosynthesis, serine => cysteine (module M00021, complete in this genome)]
1) L-Serine => O-Acetyl-L-serine. L-Serine + Acetyl-CoA <=> O-Acetyl-L-serine + CoA (R00586, EC 2.3.1.30). Catalysed by serine O-acetyltransferase: lacA_1 (Poly24_00320), cysE (Poly24_40370).
2) O-Acetyl-L-serine + Hydrogen sulfide => L-Cysteine. O-Acetyl-L-serine + Hydrogen sulfide <=> L-Cysteine + Acetate (R00897, EC 2.5.1.47). Catalysed by cysteine synthase: cysK1 (Poly24_13450).

[Phosphate acetyltransferase-acetate kinase pathway, acetyl-CoA => acetate (module M00579, complete in this genome)]
1) Acetyl-CoA <=> Acetyl phosphate. Acetyl-CoA + Orthophosphate <=> CoA + Acetyl phosphate (R00230, EC 2.3.1.8). Catalysed by putative phosphotransacetylase: pduL (Poly24_37490).
2) Acetyl phosphate <=> Acetate. ATP + Acetate <=> ADP + Acetyl phosphate (R00315, EC 2.7.2.1). Catalysed by acetate kinase: ackA (Poly24_37530).

[Reductive citrate cycle (Arnon-Buchanan cycle) (module M00173, partly present)]
1) Acetyl-CoA <=> Pyruvate. 2 Reduced ferredoxin + Acetyl-CoA + CO2 + 2 H+ <=> 2 Oxidized ferredoxin + Pyruvate + CoA (R01196, EC 1.2.7.11). Catalysed by 2-oxoglutarate/2-oxoacid ferredoxin oxidoreductase subunit alpha: korA; 2-oxoglutarate/2-oxoacid ferredoxin oxidoreductase subunit beta: korB.
2) Pyruvate => Phosphoenolpyruvate. ATP + Pyruvate + Orthophosphate <=> AMP + Phosphoenolpyruvate + Diphosphate (R00206, EC 2.7.9.1). Catalysed by pyruvate, orthophosphate dikinase: ppdK (Poly24_24110).
3) Phosphoenolpyruvate => Oxaloacetate. Orthophosphate + Oxaloacetate <=> H2O + Phosphoenolpyruvate + CO2 (R00345, EC 4.1.1.31). Catalysed by phosphoenolpyruvate carboxylase: ppc (Poly24_29970).
* Alternative to steps 2-3: Pyruvate => Oxaloacetate. ATP + Pyruvate + HCO3- <=> ADP + Orthophosphate + Oxaloacetate (R00344, EC 6.4.1.1). Catalysed by pyruvate carboxylase: cfiB (Poly24_16690); pyruvate carboxylase subunit B: cfiA (Poly24_24720).
4) Oxaloacetate <=> (S)-Malate. Reaction R00342 (mdh), as in step 10 of module M00009.
5) (S)-Malate <=> Fumarate. Reaction R01082 (fumC), as in step 9 of module M00009.
6) Fumarate <=> Succinate. Reaction R02164 (frdA, frdB, sdhC), as in step 8 of module M00009.
7) Succinate <=> Succinyl-CoA. Reaction R00405 (sucD_1, sucC), as in step 7 of module M00009.
8) Succinyl-CoA <=> 2-Oxoglutarate. Reaction R01197 (korA, korB), as in the alternative to steps 4-5 of module M00009.
9) 2-Oxoglutarate <=> Isocitrate. Reaction R00267 (icd), as in step 3 of module M00009.
10) Isocitrate => cis-Aconitate. Reaction R01900 (acn), as in step 2 of module M00009.
11) cis-Aconitate => Citrate. Reaction R01325 (acn), as in step 2 of module M00009.
12) Citrate => (3S)-Citryl-CoA. Reaction R01322.
13) (3S)-Citryl-CoA => Oxaloacetate + Acetyl-CoA. Reaction R00354.

[Formaldehyde assimilation, serine pathway (module M00346, partly present)]
1) Glycine => L-Serine. 5,10-Methylenetetrahydrofolate + Glycine + H2O <=> Tetrahydrofolate + L-Serine (R00945, EC 2.1.2.1). Catalysed by glycine hydroxymethyltransferase: glyA (Poly24_21790).
2) L-Serine => Hydroxypyruvate. L-Serine + Glyoxylate <=> Hydroxypyruvate + Glycine (R00588, EC 2.6.1.45). Catalysed by alanine-glyoxylate transaminase / serine-glyoxylate transaminase / serine-pyruvate transaminase: pucG (Poly24_52870).
3) Hydroxypyruvate => D-Glycerate. Reaction R01388.
4) D-Glycerate => 2-Phospho-D-glycerate. D-Glycerate + ATP <=> 2-Phospho-D-glycerate + ADP (R08572, EC 2.7.1.165). Catalysed by glycerate 2-kinase: ttuD (Poly24_21520).
5) 2-Phospho-D-glycerate <=> Phosphoenolpyruvate. Reaction R00658 (eno), as in step 9 of module M00001.
6) Phosphoenolpyruvate => Oxaloacetate. Reaction R00345 (ppc), as in step 3 of module M00173.
7) Oxaloacetate <=> (S)-Malate. Reaction R00342 (mdh), as in step 10 of module M00009.
8) (S)-Malate => L-Malyl-CoA. Reaction R01256.
9) L-Malyl-CoA <=> Glyoxylate. Reaction R00473.
10) Glyoxylate => Glycine. Reaction R00588 (pucG), as in step 2 of module M00346.

[Photorespiration (module M00532, partly present)]
1) D-Ribulose 1,5-bisphosphate => 2-Phosphoglycolate + 3-Phospho-D-glycerate. Reaction R03140.
2) 2-Phosphoglycolate => Glycolate. Reaction R01334.
3) Glycolate + Oxygen => Glyoxylate + Hydrogen peroxide. Reaction R00475.
4) Hydrogen peroxide => Oxygen. 2 Hydrogen peroxide <=> Oxygen + 2 H2O (R00009, EC 1.11.1.6). Catalysed by catalase: katE (Poly24_16950), katA (Poly24_34220).
5) From the product of step 3: Glyoxylate + L-Glutamate => 2-Oxoglutarate + Glycine. Glycine + 2-Oxoglutarate <=> Glyoxylate + L-Glutamate (R00372, EC 2.6.1.44). Catalysed by alanine-glyoxylate transaminase / serine-glyoxylate transaminase / serine-pyruvate transaminase: pucG.
* Alternative to step 5: Glyoxylate => Glycine. L-Alanine + Glyoxylate <=> Pyruvate + Glycine (R00369, EC 2.6.1.44). Catalysed by alanine-glyoxylate transaminase / serine-glyoxylate transaminase / serine-pyruvate transaminase: pucG.
6) Glycine => L-Serine. Reaction R00945 (glyA), as in step 1 of module M00346.
7) L-Serine + Glyoxylate => Hydroxypyruvate + Glycine. Reaction R00588 (pucG), as in step 2 of module M00346.
8) Hydroxypyruvate => D-Glycerate. Reaction R01388 or R01392.
9) D-Glycerate => 3-Phospho-D-glycerate. Reaction R01514.
10) From the product of step 7: Glycine => Ammonia. Reaction R01221 (gcvP, lpdA, lpd, gcvT, gcvH_1, gcvH_2), as in step 4 of module M00621.

[Semi-phosphorylative Entner-Doudoroff pathway, gluconate => glycerate-3P (module M00308, partly present)]
1) D-Gluconic acid => 2-Dehydro-3-deoxy-D-gluconate. Reaction R01538.
2) 2-Dehydro-3-deoxy-D-gluconate => 2-Dehydro-3-deoxy-6-phospho-D-gluconate. ATP + 2-Dehydro-3-deoxy-D-gluconate <=> ADP + 2-Dehydro-3-deoxy-6-phospho-D-gluconate (R01541, EC 2.7.1.45). Catalysed by 2-dehydro-3-deoxygluconokinase: kdgK_1 (Poly24_33240), kdgK_2 (Poly24_37700).
3) 2-Dehydro-3-deoxy-6-phospho-D-gluconate <=> D-Glyceraldehyde 3-phosphate + Pyruvate (R05605, EC 4.1.2.14). Catalysed by 2-dehydro-3-deoxyphosphogluconate aldolase / (4S)-4-hydroxy-2-oxoglutarate aldolase: eda (Poly24_37690).
4) D-Glyceraldehyde 3-phosphate <=> 3-Phospho-D-glyceroyl phosphate. Reaction R01061 (gapA), as in step 6 of module M00001.
5) 3-Phospho-D-glyceroyl phosphate <=> 3-Phospho-D-glycerate. Reaction R01512 (pgk), as in step 7 of module M00001.

[Serine biosynthesis, glycerate-3P => serine (module M00020, partly present)]
1) 3-Phospho-D-glycerate => 3-Phosphonooxypyruvate. 3-Phospho-D-glycerate + NAD+ <=> 3-Phosphonooxypyruvate + NADH + H+ (R01513, EC 1.1.1.95). Catalysed by D-3-phosphoglycerate dehydrogenase / 2-oxoglutarate reductase: serA_1 (Poly24_07140).
2) 3-Phosphonooxypyruvate => O-Phospho-L-serine. O-Phospho-L-serine + 2-Oxoglutarate <=> 3-Phosphonooxypyruvate + L-Glutamate (R04173, EC 2.6.1.52). Catalysed by phosphoserine aminotransferase: serC (Poly24_07150).
3) O-Phospho-L-serine => L-Serine. Reaction R00582.

[Further reactions]
* Acetyl-CoA => Malonyl-CoA. ATP + Acetyl-CoA + HCO3- <=> ADP + Orthophosphate + Malonyl-CoA (R00742, EC 6.4.1.2). Catalysed by acetyl-CoA carboxylase, biotin carboxylase subunit: accC (Poly24_35400); acetyl-CoA carboxylase carboxyl transferase subunit alpha: accA (Poly24_04260); acetyl-CoA carboxylase carboxyl transferase subunit beta: accD (Poly24_51940); acetyl-CoA carboxylase biotin carboxyl carrier protein: accB (Poly24_35410).
* 3-Hydroxypropionyl-CoA => Propenoyl-CoA. 3-Hydroxypropionyl-CoA <=> Propenoyl-CoA + H2O (R03045, EC 4.2.1.17). Catalysed by 3-hydroxyacyl-CoA dehydrogenase / enoyl-CoA hydratase / 3-hydroxybutyryl-CoA epimerase: fadJ (Poly24_39130).
* (R)-Methylmalonyl-CoA <=> Succinyl-CoA (R00833, EC 5.4.99.2). Catalysed by methylmalonyl-CoA mutase, N-terminal domain: scpA_3 (Poly24_37110); methylmalonyl-CoA mutase, C-terminal domain: scpA_2 (Poly24_37100).
* Crotonoyl-CoA <=> (S)-3-Hydroxybutanoyl-CoA. (S)-3-Hydroxybutanoyl-CoA <=> Crotonoyl-CoA + H2O (R03026, EC 4.2.1.17). Catalysed by 3-hydroxyacyl-CoA dehydrogenase / enoyl-CoA hydratase / 3-hydroxybutyryl-CoA epimerase: fadJ.
* (S)-3-Hydroxybutanoyl-CoA <=> Acetoacetyl-CoA. (S)-3-Hydroxybutanoyl-CoA + NAD+ <=> Acetoacetyl-CoA + NADH + H+ (R01975, EC 1.1.1.35). Catalysed by 3-hydroxyacyl-CoA dehydrogenase / enoyl-CoA hydratase / 3-hydroxybutyryl-CoA epimerase: fadJ.
* Acetoacetyl-CoA <=> Acetyl-CoA. 2 Acetyl-CoA <=> CoA + Acetoacetyl-CoA (R00238, EC 2.3.1.16, 2.3.1.9). Catalysed by acetyl-CoA C-acetyltransferase: thlA_1 (Poly24_37000), thlA_2 (Poly24_39120), thlA_3 (Poly24_50440).
* D-Erythrose 4-phosphate + Glycerone phosphate => Sedoheptulose 1,7-bisphosphate. Sedoheptulose 1,7-bisphosphate <=> Glycerone phosphate + D-Erythrose 4-phosphate (R01829, EC 4.1.2.13). Catalysed by fructose-bisphosphate aldolase, class II: fbaA.
* (S)-Malate <=> Pyruvate. (S)-Malate + NAD+ <=> Pyruvate + CO2 + NADH + H+ (R00214, EC 1.1.1.38). Catalysed by malate dehydrogenase (oxaloacetate-decarboxylating): Poly24_10500.
* CO2 <=> Formylmethanofuran. Formylmethanofuran + 2 Oxidized ferredoxin + H2O <=> Methanofuran + 2 Reduced ferredoxin + CO2 + 2 H+ (R03015, EC 1.2.7.12). Catalysed by formylmethanofuran dehydrogenase subunit A: fhcA (Poly24_09800); formylmethanofuran dehydrogenase subunit B: fhcB (Poly24_01440); formylmethanofuran dehydrogenase subunit C: fhcC (Poly24_09790).
* Formylmethanofuran => 5-Formyl-5,6,7,8-tetrahydromethanopterin. Formylmethanofuran + 5,6,7,8-Tetrahydromethanopterin <=> Methanofuran + 5-Formyl-5,6,7,8-tetrahydromethanopterin (R03390, EC 2.3.1.101). Catalysed by formylmethanofuran--tetrahydromethanopterin N-formyltransferase: fhcD (Poly24_09810).
* 5-Formyl-5,6,7,8-tetrahydromethanopterin <=> 5,10-Methenyltetrahydromethanopterin. 5,10-Methenyltetrahydromethanopterin + H2O <=> 5-Formyl-5,6,7,8-tetrahydromethanopterin + H+ (R03464, EC 3.5.4.27). Catalysed by methenyltetrahydromethanopterin cyclohydrolase: mch (Poly24_34900).
* Acetate => Acetyl-CoA. ATP + Acetate + CoA <=> AMP + Diphosphate + Acetyl-CoA (R00235, EC 6.2.1.1). Catalysed by acetyl-CoA synthetase: acsA (Poly24_20250), acs (Poly24_50430).
* 10-Formyltetrahydrofolate => 5,10-Methenyltetrahydrofolate. 5,10-Methenyltetrahydrofolate + H2O <=> 10-Formyltetrahydrofolate + H+ (R01655, EC 3.5.4.9). Catalysed by methylenetetrahydrofolate dehydrogenase (NADP+) / methenyltetrahydrofolate cyclohydrolase: folD (Poly24_35810).
* 5,10-Methenyltetrahydrofolate => 5,10-Methylenetetrahydrofolate. 5,10-Methylenetetrahydrofolate + NADP+ <=> 5,10-Methenyltetrahydrofolate + NADPH (R01220, EC 1.5.1.5). Catalysed by methylenetetrahydrofolate dehydrogenase (NADP+) / methenyltetrahydrofolate cyclohydrolase: folD.
* 5,10-Methylenetetrahydrofolate => 5-Methyltetrahydrofolate. 5-Methyltetrahydrofolate + NAD+ <=> 5,10-Methylenetetrahydrofolate + NADH + H+ (R07168, EC 1.5.1.54). Catalysed by methylenetetrahydrofolate reductase (NADH): metF (Poly24_34920).
* D-Ribulose 5-phosphate + Formaldehyde <=> D-arabino-Hex-3-ulose 6-phosphate (R05338, EC 4.1.2.43). Catalysed by 3-hexulose-6-phosphate synthase: hxlA (Poly24_22170).
* Oxaloacetate => Phosphoenolpyruvate. ATP + Oxaloacetate <=> ADP + Phosphoenolpyruvate + CO2 (R00341, EC 4.1.1.49). Catalysed by phosphoenolpyruvate carboxykinase (ATP): pckA (Poly24_22680).
* D-Ribose 5-phosphate <=> 5-Phospho-alpha-D-ribose 1-diphosphate. ATP + D-Ribose 5-phosphate <=> AMP + 5-Phospho-alpha-D-ribose 1-diphosphate (R01049, EC 2.7.6.1). Catalysed by ribose-phosphate pyrophosphokinase: prs (Poly24_49100).
* 2-Oxoglutarate <=> L-Glutamate. L-Glutamate + NADP+ + H2O <=> 2-Oxoglutarate + Ammonia + NADPH + H+ (R00248, EC 1.4.1.3). Catalysed by glutamate dehydrogenase (NAD(P)+): gdhA_2 (Poly24_41280).
* Pyruvate => Acetyl-CoA. Pyruvate + CoA + NAD+ <=> Acetyl-CoA + CO2 + NADH + H+ (R00209, EC 1.2.1.104). Catalysed by pyruvate dehydrogenase E1 component: aceE (Poly24_43390); dihydrolipoyl dehydrogenase: lpdA, lpd.
* 2-Oxoglutarate => Succinyl-CoA. 2-Oxoglutarate + CoA + NAD+ <=> Succinyl-CoA + CO2 + NADH + H+ (R08549, EC 1.2.1.105). Catalysed by 2-oxoglutarate dehydrogenase E1 component: kgd; dihydrolipoyl dehydrogenase: lpdA, lpd; 2-oxoglutarate dehydrogenase E2 component (dihydrolipoamide succinyltransferase): sucB.
* alpha-D-Glucose 6-phosphate <=> beta-D-Fructose 6-phosphate (R02740, EC 5.3.1.9). Catalysed by glucose-6-phosphate isomerase: pgi_1, pgi_2.
* L-Serine => Ammonia + Pyruvate. L-Serine <=> Pyruvate + Ammonia (R00220, EC 4.3.1.19). Catalysed by threonine dehydratase: ilvA (Poly24_55370).
* Formylmethanofuran => Formate. Formylmethanofuran + H2O <=> Formate + Methanofuran (R08060, EC 1.2.7.12). Catalysed by formylmethanofuran dehydrogenase subunit A: fhcA; formylmethanofuran dehydrogenase subunit B: fhcB; formylmethanofuran dehydrogenase subunit C: fhcC.
* Formaldehyde => 5,10-Methylenetetrahydromethanopterin. 5,6,7,8-Tetrahydromethanopterin + Formaldehyde <=> 5,10-Methylenetetrahydromethanopterin + H2O (R08058, EC 4.2.1.147). Catalysed by 5,6,7,8-tetrahydromethanopterin hydro-lyase: fae (Poly24_24130).
* Links beta-D-Glucose and D-Glucono-1,5-lactone. beta-D-Glucose + NAD+ <=> D-Glucono-1,5-lactone + NADH + H+ (R01520, EC 1.1.1.47). Catalysed by glucose 1-dehydrogenase: ycdF_1 (Poly24_46590), ycdF_2 (Poly24_50790).
* D-Glucono-1,5-lactone => D-Gluconic acid. D-Glucono-1,5-lactone + H2O <=> D-Gluconic acid (R01519, EC 3.1.1.17). Catalysed by gluconolactonase: gnl_1 (Poly24_26830), gnl_2 (Poly24_31510).
* Links beta-D-Glucose and D-Glucono-1,5-lactone. beta-D-Glucose + NADP+ <=> D-Glucono-1,5-lactone + NADPH + H+ (R01521, EC 1.1.1.47). Catalysed by glucose 1-dehydrogenase: ycdF_1, ycdF_2.

[Other genes on the map]
* adhT_1 (Poly24_33490): Alcohol dehydrogenase [K22969; EC 1.1.1.47]

[Modules complete in this genome]
* Cysteine biosynthesis, serine => cysteine (M00021)
* Citrate cycle, first carbon oxidation, oxaloacetate => 2-oxoglutarate (M00010)
* Citrate cycle, second carbon oxidation, 2-oxoglutarate => oxaloacetate (M00011)
* Glycolysis, core module involving three-carbon compounds (M00002)
* Pentose phosphate pathway (Pentose phosphate cycle) (M00004)
* PRPP biosynthesis, ribose-5P => PRPP (M00005)
* Pentose phosphate pathway, oxidative phase, glucose-6P => ribulose-5P (M00006)
* Glycolysis (Embden-Meyerhof pathway), glucose => pyruvate (M00001)
* Pentose phosphate pathway, non-oxidative phase, fructose-6P => ribose-5P (M00007)
* Citrate cycle (TCA cycle, Krebs cycle) (M00009)
* Glycine cleavage system (M00621)
* Phosphate acetyltransferase-acetate kinase pathway, acetyl-CoA => acetate (M00579)
* CAM (Crassulacean acid metabolism), dark (M00168)
* Methylcitrate cycle (M00982)
